One subsystem of B_wexlerae (DriesClose/Validation-PaRMMoSaHN), a genome-scale metabolic model of an organism or community that the file does not name: 7 reactions and 1 gene.

reaction | equation | compartment | EC | gene rule | PMID
L-Aspartate:2-oxoglutarate aminotransferase | 2-Oxoglutarate + L-Aspartate ⇌ L-Glutamate + Oxaloacetate | cytosol | 2.6.1.1 | KMAKEL_08250 | -
L-Phenylalanine:2-oxoglutarate aminotransferase | 2-Oxoglutarate + L-Phenylalanine ⇌ L-Glutamate + Phenylpyruvate | cytosol | 2.6.1.1, 2.6.1.57, 2.6.1.27 | KMAKEL_08250 | -
L-Tyrosine:2-oxoglutarate aminotransferase | 2-Oxoglutarate + L-Tyrosine ⇌ L-Glutamate + p-hydroxyphenylpyruvate | cytosol | 2.6.1.1 | KMAKEL_08250 | -
L-Cysteine:2-oxoglutarate aminotransferase | 2-Oxoglutarate + L-Cysteine ⇌ L-Glutamate + Mercaptopyruvate | cytosol | 2.6.1.1 | KMAKEL_08250 | -
L-Cysteate:2-oxoglutarate aminotransferase | 2-Oxoglutarate + L-Cysteate ⇌ L-Glutamate + 3-Sulfopyruvate | cytosol | 2.6.1.1 | KMAKEL_08250 | -
3-Sulfino-L-alanine:2-oxoglutarate aminotransferase | 2-Oxoglutarate + 3-Sulfinoalanine ⇌ L-Glutamate + 3-Sulfinopyruvate | cytosol | 2.6.1.1 | KMAKEL_08250 | -
L-erythro-4-Hydroxyglutamate:2-oxoglutarate aminotransferase | 2-Oxoglutarate + (2S,4R)-2-amino-4-hydroxypentanedioate ⇌ L-Glutamate + (2R)-2-hydroxy-4-oxopentanedioate | cytosol | 2.6.1.1 | KMAKEL_08250 | -

Subsystem: L-aspartate degradation I